Fatty acid oxidation in Streptococcus agalactiae CCUG 47293
Subsystem of AGORA2 Streptococcus agalactiae CCUG 47293, a genome-scale metabolic model of Streptococcus agalactiae CCUG 47293, version 2.01. It holds 5 reactions and 9 genes.

1. Acetyl Coenzyme A Acp Transacylase, EC 2.3.1.38
   acyl carrier protein + Acetyl-CoA <=> Acetyl-ACP + CoA  (cytosol)
   Genes: (SAG0076_RS117730 or SAG0076_RS115295) and SAG0076_RS117755

2. (3S)-3-Hydroxyacyl-CoA:NAD+ oxidoreductase
   (S)-3-Hydroxyacyl-CoA + NAD+ <=> 3-Oxoacyl-CoA + H+ + NADH  (cytosol)
   Genes: SAG0076_RS111065

3. (S)-3-Hydroxybutanoyl-CoA:NADP+ oxidoreductase
   3-Hydroxybutanoyl-CoA + NADP+ <=> Acetoacetyl-CoA + 2 H+ + NADPH  (cytosol)
   Genes: SAG0076_RS111065 or WP_000153116.1

4. Malonyl Coenzyme A-Acp Transacylase, EC 2.3.1.85
   acyl carrier protein + Malonyl-CoA <=> CoA + Malonyl-[acyl-carrier protein]  (cytosol)
   Genes: fabD or SAG0076_RS117740

5. Palmitoyl-CoA:retinol O-acyltransferase
   O2 + Palmitoyl-CoA (n-C16:0CoA) + All-trans-Retinol => Retinyl Palmitate + CoA + H2O  (cytosol)
   Genes: SAG0076_RS116035 or WP_032455489.1